One subsystem of ST32116_grampos_2022gapclosed (jeremymchacon/comets_protocols), a genome-scale metabolic model of an organism or community that the file does not name: 3 reactions and 4 genes.
The model file names no subsystems; reactions are grouped by the subsystem or pathway that their identifiers have in BiGG, VMH, KEGG or MetaCyc, so a group may be only a fragment of its pathway.

reaction | equation | compartment | EC | gene rule | PMID
HPA permease | H+ [periplasm] + 3 Hydroxyphenylacetic acid [periplasm] => H+ [cytosol] + 3 Hydroxyphenylacetic acid [cytosol] | several | - | ST2774272118 | -
HPA monooxygenase | H+ + NADH + O2 + 3 Hydroxyphenylacetic acid => H2O + NAD+ + 3-4-Dihydroxyphenylacetate | cytosol | 1.14.14.9 | ST2774273759 | -
Phenylacetic acid transport via outer membrane porin | Phenylacetic acid [extracellular space] <=> Phenylacetic acid [periplasm] | several | - | G_ST2774272412 or ST2774272550 | -

Subsystem: Aromatic Acid Breakdown